A KEGG organism pathway
Organism: Brucella melitensis ATCC 23457 (Prokaryotes > Bacteria > Alphaproteobacteria > Brucella)
The steps and any description are KEGG's general ones. This genome's genes are matched to them by orthology.

Interactions and regulation (reference wiring, genes placed by orthology):
- Key: -> activation, -| inhibition, => induced expression, =| repressed expression, --- binding, -+- dissociation, ..> indirect effect, -/- lost interaction, ... state change.
- BMEA_A2032 [MMAB] -> Cob(II)alamin (binding/association)
- Cobamide coenzyme -> BMEA_A1234 [MUT]

Genes:
- BMEA_A2032: ATP:cobalamin adenosyltransferase [K00798; EC 2.5.1.17]
- BMEA_A1234: methylmalonyl-CoA mutase N-terminal domain-containing protein [K01847; EC 5.4.99.2]
- metH (BMEA_A0196): methionine synthase [K00548; EC 2.1.1.13]

The pathway described above: Cobalamin transport and metabolism - Brucella melitensis ATCC 23457
KEGG pathway bmi04980
Class: Organismal Systems > Digestive system
